One subsystem of AGORA2 Bacteroides fragilis HMW 615, a genome-scale metabolic model of Bacteroides fragilis HMW 615, version 2.01: 13 reactions and 19 genes.

1. 4-amino-5-hydroxymethyl-2-methylpyrimidine synthetase
   5-amino-1-(5-phospho-D-ribosyl)imidazole + H2O → 4-Amino-5-hydroxymethyl-2-methylpyrimidine + glycolaldehyde + 0.5 O2 + phosphate  (cytosol)
   Genes: HMPREF1204_RS08985

2. hydroxymethylpyrimidine kinase (ATP), EC 2.7.1.49
   4-Amino-5-hydroxymethyl-2-methylpyrimidine + ATP → 4-Amino-2-methyl-5-phosphomethylpyrimidine + ADP + H+  (cytosol)
   Genes: HMPREF1204_RS07945

3. phosphomethylpyrimidine kinase, EC 2.7.4.7
   4-Amino-2-methyl-5-phosphomethylpyrimidine + ATP → 2-Methyl-4-amino-5-hydroxymethylpyrimidine diphosphate + ADP  (cytosol)
   Genes: 1073387.4.2947_18.peg

4. thiamine-phosphate diphosphorylase, EC 2.5.1.3
   2-Methyl-4-amino-5-hydroxymethylpyrimidine diphosphate + 4-Methyl-5-(2-phosphoethyl)-thiazole + H+ → Diphosphate + Thiamin monophosphate  (cytosol)
   Genes: HMPREF1204_RS08975

5. thiamine-phosphate kinase, EC 2.7.4.16
   ATP + Thiamin monophosphate → ADP + Thiamine diphosphate  (cytosol)
   Genes: HMPREF1204_RS12795

6. Thiamine-phosphate diphosphorylase
   2-Methyl-4-amino-5-hydroxymethylpyrimidine diphosphate + 4-Methyl-5-[2-(phosphonooxy)ethyl]-1,3-thiazole-2-carboxylate + 2 H+ ⇌ CO2 + Diphosphate + Thiamin monophosphate  (cytosol)
   Genes: 1073387.4.2723_5.peg or 1073387.4.2729_5.peg

7. 4-amino-2-methyl-5-phosphomethylpyrimidine synthetase
   5-amino-1-(5-phospho-D-ribosyl)imidazole + H2O + NAD+ → 4-Amino-2-methyl-5-phosphomethylpyrimidine + 2 Formate + 3 H+ + NADH  (cytosol)

8. 4-amino-2-methyl-5-phosphomethylpyrimidine synthetase
   5-amino-1-(5-phospho-D-ribosyl)imidazole + S-Adenosyl-L-methionine → 4-Amino-2-methyl-5-phosphomethylpyrimidine + carbon monoxide + 5-Deoxyadenosine + Formate + 2 H+ + L-methionine  (cytosol)
   Genes: 1073387.4.2727_16.peg

9. Thiazole synthase
   1-deoxy-D-xylulose 5-phosphate + Iminoglycine + Thiocarboxy-[ThiS protein] ⇌ 2-[(2R,5Z)-2-Carboxy-4-methylthiazol-5(2H)-ylidene]ethyl phosphate + 2 H2O + H+ + [ThiS protein]  (cytosol)
   Genes: 1073387.4.2728.peg

10. thiazole phosphate synthesis
   ATP + L-cysteine + 1-deoxy-D-xylulose 5-phosphate + L-tyrosine → 4-Hydroxy-benzyl alcohol + 4-Methyl-5-(2-phosphoethyl)-thiazole + L-alanine + AMP + CO2 + H2O + H+ + Diphosphate  (cytosol)
   Genes: HMPREF1204_RS08970 and WP_005813805.1 and HMPREF1204_RS08980 and unknown genes and HMPREF1204_RS09000

11. Thiamin Pyrophosphokinase (Ec 2.7.6.2)
   ATP + Thiamin → AMP + H+ + Thiamine diphosphate  (cytosol)
   Genes: HMPREF1204_RS18505

12. thiaminase, EC 3.5.99.2
   H2O + Thiamin → 4-Amino-5-hydroxymethyl-2-methylpyrimidine + 4-Methyl-5-(2-hydroxyethyl)-thiazole + H+  (cytosol)
   Genes: WP_005775719.1 or WP_005788942.1 or HMPREF1204_RS20050 or HMPREF1204_RS11190

13. hydroxyethylthiazole kinase, EC 2.7.1.50
   4-Methyl-5-(2-hydroxyethyl)-thiazole + ATP → 4-Methyl-5-(2-phosphoethyl)-thiazole + ADP + H+  (cytosol)
   Genes: HMPREF1204_RS10015

Subsystem: Thiamine metabolism